488.146 (emmamglass/reconstructor): D-Glutamine and D-glutamate metabolism
Organism: Neisseria mucosa
3 reactions and 4 genes.
The model file names no subsystems; reactions are grouped by the subsystem or pathway that their identifiers have in BiGG, VMH, KEGG or MetaCyc, so a group may be only a fragment of its pathway.
Gene identifiers with a prefix, such as nfv:FAH67_07920, appear to be sequence matches in KEGG and can belong to other species.

- L-Alanine + UDP-MurNAc + ATP -> ADP + Phosphate + H+ + UDP-N-acetylmuramoyl-L-alanine in the cytosol. UDP-N-acetylmuramate:L-alanine ligase (ADP-forming) (EC 6.3.2.8), encoded by nfv:FAH67_07920 or rto:RTO_14700.
- UDP-N-acetylmuramoyl-L-alanine + D-Glutamate + ATP -> UDP-N-acetylmuramoyl-L-alanyl-D-glutamate + ADP + Phosphate + H+ in the cytosol. UDP-N-acetylmuramoyl-L-alanine:D-glutamate ligase(ADP-forming) (EC 6.3.2.9), encoded by nsi:A6J88_02275.
- L-Glutamate <-> D-Glutamate in the cytosol. Glutamate Racemase (EC 5.1.1.3), encoded by nsf:FAH66_06255.

Genes: nsi:A6J88_02275, nfv:FAH67_07920, rto:RTO_14700, nsf:FAH66_06255